219334.4 (emmamglass/ProbioticsAndWomensHealth): genome-scale metabolic model of Lacticaseibacillus casei DSM 20011 = JCM 1134 = ATCC 393
File 219334.4.sbml in the GitHub repository emmamglass/ProbioticsAndWomensHealth.

The model has 1047 reactions, 1138 metabolites and 829 genes. Metabolites by compartment: cytosol 1088, extracellular 50.
The model file names no subsystems; reactions are grouped by the subsystem or pathway that their identifiers have in BiGG, VMH, KEGG or MetaCyc, so a group may be only a fragment of its pathway.

Subsystems (reactions, genes):
- Reactions with no subsystem: 93, 112
- Purine metabolism: 82, 78
- Pyrimidine metabolism: 68, 52
- Exchange and demand reactions: 51, 0
- Transport: 43, 0
- Fatty acid biosynthesis: 35, 16
- Glycolysis / Gluconeogenesis: 31, 60
- Galactose metabolism: 27, 60
- Cysteine and methionine metabolism: 23, 31
- Pentose phosphate pathway: 22, 27
- Metabolism of xenobiotics by cytochrome P450: 20, 3
- Glycine, serine and threonine metabolism: 17, 20
- Fructose and mannose metabolism: 17, 51
- Alanine, aspartate and glutamate metabolism: 17, 21
- Porphyrin and chlorophyll metabolism: 17, 18
- Starch and sucrose metabolism: 16, 24
- Phenylalanine metabolism: 16, 16
- Nicotinate and nicotinamide metabolism: 16, 18
- Arginine and proline metabolism: 15, 17
- Ubiquinone and other terpenoid-quinone biosynthesis: 14, 12
- One carbon pool by folate: 14, 12
- Terpenoid backbone biosynthesis: 13, 13
- Valine, leucine and isoleucine degradation: 13, 7
- Glycerophospholipid metabolism: 13, 12
- Amino sugar and nucleotide sugar metabolism: 12, 14
- Lysine biosynthesis: 11, 21
- Pyruvate metabolism: 11, 20
- Histidine metabolism: 11, 14
- Phenylalanine, tyrosine and tryptophan biosynthesis: 11, 12
- Inositol phosphate metabolism: 10, 14
- Glycerolipid metabolism: 9, 23
- Glutathione metabolism: 9, 9
- Pantothenate and CoA biosynthesis: 9, 6
- Chlorocyclohexane and chlorobenzene degradation: 9, 8
- Glyoxylate and dicarboxylate metabolism: 9, 15
- Fatty acid elongation: 9, 3
- Peptidoglycan biosynthesis: 8, 9
- Drug metabolism - other enzymes: 8, 9
- Pentose and glucuronate interconversions: 7, 11
- Streptomycin biosynthesis: 7, 16
- Tryptophan metabolism: 7, 6
- Selenocompound metabolism: 7, 24
- Vitamin B6 metabolism: 7, 5
- Methane metabolism: 6, 9
- Thiamine metabolism: 6, 6
- Folate biosynthesis: 6, 3
- Benzoate degradation: 6, 8
- Butanoate metabolism: 5, 4
- Aminobenzoate degradation: 5, 8
- Sulfur metabolism: 5, 6
- Nitrogen metabolism: 5, 8
- Chloroalkane and chloroalkene degradation: 5, 5
- Riboflavin metabolism: 5, 13
- Limonene and pinene degradation: 5, 2
- Biotin metabolism: 4, 3
- Propanoate metabolism: 4, 12
- Toluene degradation: 4, 3
- Drug metabolism - cytochrome P450: 4, 3
- Primary bile acid biosynthesis: 4, 1
- Caprolactam degradation: 3, 3
- Nitrotoluene degradation: 3, 2
- Synthesis and degradation of ketone bodies: 3, 3
- Sphingolipid metabolism: 3, 8
- Fluorobenzoate degradation: 3, 3
- Fatty Acid Degradation: 3, 5
- Tyrosine metabolism: 3, 5
- beta-Alanine metabolism: 3, 2
- D-Alanine metabolism: 3, 5
- Xylene degradation: 3, 2
- Taurine and hypotaurine metabolism: 3, 6
- Cyanoamino acid metabolism: 3, 2
- Citrate cycle (TCA cycle): 3, 3
- Lipoic acid metabolism: 2, 3
- Carbon fixation in photosynthetic organisms: 2, 5
- Styrene degradation: 2, 4
- Aminoacyl-tRNA biosynthesis: 2, 3
- D-Glutamine and D-glutamate metabolism: 2, 2
- Naphthalene degradation: 2, 3
- Lipopolysaccharide biosynthesis: 2, 1
- Biosynthesis of type II polyketide products: 2, 2
- Ascorbate and aldarate metabolism: 2, 4
- Valine, leucine and isoleucine biosynthesis: 2, 1
- Arachidonic acid metabolism: 2, 1
- pyoverdine I biosynthesis: 2, 0
- Lysine degradation: 1, 1
- Glycosphingolipid biosynthesis - ganglio series: 1, 2
- Butirosin and neomycin biosynthesis: 1, 2
- Biosynthesis of unsaturated fatty acids: 1, 4
- glycerol degradation V: 1, 5
- pyruvate fermentation to acetate and lactate I: 1, 4
- Steroid hormone biosynthesis: 1, 1
- Biosynthesis of vancomycin group antibiotics: 1, 2
- trehalose degradation I (low osmolarity): 1, 2
- N-Glycan biosynthesis: 1, 2
- lactose degradation II: 1, 2
- Retinol metabolism: 1, 2
- unsaturated, even numbered fatty acid beta-oxidation: 1, 1
- Phosphonate and phosphinate metabolism: 1, 1
- Ether lipid metabolism: 1, 1
- citrate lyase activation: 1, 3
- molybdenum cofactor biosynthesis: 1, 3
- Phenylpropanoid biosynthesis: 1, 1
- superpathway of cytosolic glycolysis (plants), pyruvate dehydrogenase and TCA cycle: 1, 1
- fructoselysine and psicoselysine degradation: 1, 1
- superpathway of seleno-compound metabolism: 1, 2
- cyanate degradation: 1, 2
- Carbon fixation pathways in prokaryotes: 1, 2
- Biosynthesis of ansamycins: 1, 1
- superpathway of aromatic compound degradation via 3-oxoadipate: 1, 0
- assimilatory sulfate reduction II: 1, 0
- L-methionine biosynthesis IV (archaea): 1, 0
- rubber biosynthesis: 1, 0
- nitrate reduction I (denitrification): 1, 0
- L-lysine biosynthesis I: 1, 0
- indole-3-acetate degradation: 1, 0
- 4-aminophenol degradation: 1, 0
- poly(ribitol phosphate) wall teichoic acid biosynthesis I (B. subtilis): 1, 0
- Bisphenol degradation: 1, 0
- catechol degradation to 2-hydroxypentadienoate I: 1, 0
- iron reduction and absorption: 1, 0
- enterobacterial common antigen biosynthesis: 1, 0
- hydrogen production I: 1, 0
- nitrogen fixation II (flavodoxin): 1, 0
- nitrogen fixation I (ferredoxin): 1, 0
- nitrite-dependent anaerobic methane oxidation: 1, 0

Biomass reaction Biomass Reaction: 0.4 Protein biosynthesis + 0.15 RNA transcription + 0.05 DNA replication + 0.05 Lipid + 0.2 Cell Wall polymer + 0.2 Cofactor Pool + 20 H2O + 20 ATP => Biomass + 20 ADP + 20 Phosphate